Cardiolipin Biosynthesis CL(18:4(6Z,9Z,12Z,15Z)/16:0/20:3(11Z,14Z,17Z)/18:2(9Z,12Z)) (SMP0659696)

Organism: Rattus norvegicus
Category: Metabolite Pathway / Metabolic
Propagated by homology from SMP02

Summary:
Cardiolipin (CL) is an important component of the inner mitochondrial membrane where it constitutes about 20% of the total lipid composition. It is essential for the optimal function of numerous enzymes that are involved in mitochondrial energy metabolism (Wikipedia). Cardiolipin biosynthesis occurs mainly in the mitochondria, but there also exists an alternative synthesis route for CDP-diacylglycerol that takes place in the endoplasmic reticulum. This second route may supplement this pathway. All membrane-localized enzymes are coloured dark green in the image. First, dihydroxyacetone phosphate (or glycerone phosphate) from glycolysis is used by the cytosolic enzyme glycerol-3-phosphate dehydrogenase [NAD(+)] to synthesize sn-glycerol 3-phosphate. Second, the mitochondrial outer membrane enzyme glycerol-3-phosphate acyltransferase esterifies an acyl-group to the sn-1 position of sn-glycerol 3-phosphate to form 1-acyl-sn-glycerol 3-phosphate (lysophosphatidic acid or LPA). Third, the enzyme 1-acyl-sn-glycerol-3-phosphate acyltransferase converts LPA into phosphatidic acid (PA or 1,2-diacyl-sn-glycerol 3-phosphate) by esterifying an acyl-group to the sn-2 position of the glycerol backbone. PA is then transferred to the inner mitochondrial membrane to continue cardiolipin synthesis. Fourth, magnesium-dependent phosphatidate cytidylyltransferase catalyzes the conversion of PA into CDP-diacylglycerol. Fifth, CDP-diacylglycerol--glycerol-3-phosphate 3-phosphatidyltransferase synthesizes phosphatidylglycerophosphate (PGP). Sixth, phosphatidylglycerophosphatase and protein-tyrosine phosphatase dephosphorylates PGP to form phosphatidylglycerol (PG). Last, cardiolipin synthase catalyzes the synthesis of cardiolipin by transferring a phosphatidyl group from a second CDP-diacylglycerol to PG. It requires a divalent metal cation cofactor.

References:
PMID 15057822, PMID 22673903, PMID 15489334, PMID 15632090